# Cardiolipin Biosynthesis CL(i-12:0/18:0/24:0/i-24:0) (SMP0320316)

Organism: Mus musculus
Category: Metabolite Pathway / Metabolic

## Summary
Cardiolipin (CL) is an important component of the inner mitochondrial membrane where it constitutes about 20% of the total lipid composition. It is essential for the optimal function of numerous enzymes that are involved in mitochondrial energy metabolism (Wikipedia). Cardiolipin biosynthesis occurs mainly in the mitochondria, but there also exists an alternative synthesis route for CDP-diacylglycerol that takes place in the endoplasmic reticulum. This second route may supplement this pathway. All membrane-localized enzymes are coloured dark green in the image. First, dihydroxyacetone phosphate (or glycerone phosphate) from glycolysis is used by the cytosolic enzyme glycerol-3-phosphate dehydrogenase [NAD(+)] to synthesize sn-glycerol 3-phosphate. Second, the mitochondrial outer membrane enzyme glycerol-3-phosphate acyltransferase esterifies an acyl-group to the sn-1 position of sn-glycerol 3-phosphate to form 1-acyl-sn-glycerol 3-phosphate (lysophosphatidic acid or LPA). Third, the enzyme 1-acyl-sn-glycerol-3-phosphate acyltransferase converts LPA into phosphatidic acid (PA or 1,2-diacyl-sn-glycerol 3-phosphate) by esterifying an acyl-group to the sn-2 position of the glycerol backbone. PA is then transferred to the inner mitochondrial membrane to continue cardiolipin synthesis. Fourth, magnesium-dependent phosphatidate cytidylyltransferase catalyzes the conversion of PA into CDP-diacylglycerol. Fifth, CDP-diacylglycerol--glycerol-3-phosphate 3-phosphatidyltransferase synthesizes phosphatidylglycerophosphate (PGP). Sixth, phosphatidylglycerophosphatase and protein-tyrosine phosphatase dephosphorylates PGP to form phosphatidylglycerol (PG). Last, cardiolipin synthase catalyzes the synthesis of cardiolipin by transferring a phosphatidyl group from a second CDP-diacylglycerol to PG. It requires a divalent metal cation cofactor.

## References
PMID 3027100, PMID 3755721, PMID 3015943, PMID 1721057, PMID 16682971, PMID 16141072